Pathway: Glycolysis / Gluconeogenesis - Pseudomonas syringae pv. syringae B728a
KEGG pathway psb00010
Organism: Pseudomonas syringae pv. syringae B728a (Prokaryotes > Bacteria > other Gammaproteobacteria > Pseudomonas)
Projected from a reference pathway through KEGG orthologs, so not all of it need apply to this organism.
Class: Metabolism > Carbohydrate metabolism

[Gluconeogenesis, oxaloacetate => fructose-6P (module M00003, complete in this genome)]
1) Oxaloacetate => Phosphoenolpyruvate. ATP + Oxaloacetate <=> ADP + Phosphoenolpyruvate + CO2 (R00341, EC 4.1.1.49). Catalysed by phosphoenolpyruvate carboxykinase (ATP): Psyr_0168.
2) Phosphoenolpyruvate <=> 2-Phospho-D-glycerate. 2-Phospho-D-glycerate <=> Phosphoenolpyruvate + H2O (R00658, EC 4.2.1.11). Catalysed by enolase 1/2/3: Psyr_1363, Psyr_1482.
3) 2-Phospho-D-glycerate <=> 3-Phospho-D-glycerate (R01518, EC 5.4.2.12). Catalysed by 2,3-bisphosphoglycerate-independent phosphoglycerate mutase: Psyr_4885.
4) 3-Phospho-D-glycerate <=> 3-Phospho-D-glyceroyl phosphate. ATP + 3-Phospho-D-glycerate <=> ADP + 3-Phospho-D-glyceroyl phosphate (R01512, EC 2.7.2.3). Catalysed by phosphoglycerate kinase: Psyr_4790.
5) 3-Phospho-D-glyceroyl phosphate <=> D-Glyceraldehyde 3-phosphate. D-Glyceraldehyde 3-phosphate + Orthophosphate + NAD+ <=> 3-Phospho-D-glyceroyl phosphate + NADH + H+ (R01061, EC 1.2.1.12). Catalysed by glyceraldehyde 3-phosphate dehydrogenase (phosphorylating): Psyr_1108, Psyr_1897.
6) D-Glyceraldehyde 3-phosphate <=> Glycerone phosphate (R01015, EC 5.3.1.1). Catalysed by triosephosphate isomerase (TIM): Psyr_4184.
7) Glycerone phosphate + D-Glyceraldehyde 3-phosphate <=> D-Fructose 1,6-bisphosphate. D-Fructose 1,6-bisphosphate <=> Glycerone phosphate + D-Glyceraldehyde 3-phosphate (R01068, EC 4.1.2.13). Catalysed by fructose-bisphosphate aldolase, class II: Psyr_4787.
8) D-Fructose 1,6-bisphosphate => D-Fructose 6-phosphate. D-Fructose 1,6-bisphosphate + H2O <=> D-Fructose 6-phosphate + Orthophosphate (R00762, EC 3.1.3.11). Catalysed by fructose-1,6-bisphosphatase I: Psyr_0370.

[Pyruvate oxidation, pyruvate => acetyl-CoA (module M00307, complete in this genome)]
1) Pyruvate + Thiamin diphosphate => 2-(alpha-Hydroxyethyl)thiamine diphosphate. Pyruvate + Thiamin diphosphate <=> 2-(alpha-Hydroxyethyl)thiamine diphosphate + CO2 (R00014, EC 1.2.4.1). Catalysed by pyruvate dehydrogenase E1 component: Psyr_0518, Psyr_1625.
2) 2-(alpha-Hydroxyethyl)thiamine diphosphate + Enzyme N6-(lipoyl)lysine <=> [Dihydrolipoyllysine-residue acetyltransferase] S-acetyldihydrolipoyllysine + Thiamin diphosphate (R03270, EC 1.2.4.1). Catalysed by pyruvate dehydrogenase E1 component: Psyr_0518, Psyr_1625.
3) [Dihydrolipoyllysine-residue acetyltransferase] S-acetyldihydrolipoyllysine <=> Acetyl-CoA + Enzyme N6-(dihydrolipoyl)lysine. Acetyl-CoA + Enzyme N6-(dihydrolipoyl)lysine <=> CoA + [Dihydrolipoyllysine-residue acetyltransferase] S-acetyldihydrolipoyllysine (R02569, EC 2.3.1.12). Catalysed by pyruvate dehydrogenase E2 component (dihydrolipoyllysine-residue acetyltransferase): Psyr_0517.
  Alternative to steps 1-3: Pyruvate => Acetyl-CoA. Pyruvate + CoA + NAD+ <=> Acetyl-CoA + CO2 + NADH + H+ (R00209, EC 1.2.1.104). Catalysed by pyruvate dehydrogenase E1 component: Psyr_0518, Psyr_1625; dihydrolipoyl dehydrogenase: Psyr_2011; pyruvate dehydrogenase E2 component (dihydrolipoyllysine-residue acetyltransferase): Psyr_0517.
4) Enzyme N6-(dihydrolipoyl)lysine <=> Enzyme N6-(lipoyl)lysine. Enzyme N6-(dihydrolipoyl)lysine + NAD+ <=> Enzyme N6-(lipoyl)lysine + NADH + H+ (R07618, EC 1.8.1.4). Catalysed by dihydrolipoyl dehydrogenase: Psyr_2011.

[Glycolysis (Embden-Meyerhof pathway), glucose => pyruvate (module M00001, partly present)]
1) alpha-D-Glucose => alpha-D-Glucose 6-phosphate. ATP + alpha-D-Glucose <=> ADP + alpha-D-Glucose 6-phosphate (R01786, EC 2.7.1.2). Catalysed by glucokinase: Psyr_1110.
2) alpha-D-Glucose 6-phosphate <=> D-Fructose 6-phosphate (R13199, EC 5.3.1.9). Catalysed by glucose-6-phosphate isomerase: Psyr_0826.
3) D-Fructose 6-phosphate => D-Fructose 1,6-bisphosphate. Reaction R00756 or R05805. No gene is listed for this step.
4) D-Fructose 1,6-bisphosphate <=> Glycerone phosphate + D-Glyceraldehyde 3-phosphate. Reaction R01068 (Psyr_4787), as in step 7 of module M00003.
5) Glycerone phosphate <=> D-Glyceraldehyde 3-phosphate. Reaction R01015 (Psyr_4184), as in step 6 of module M00003.
6) D-Glyceraldehyde 3-phosphate <=> 3-Phospho-D-glyceroyl phosphate. Reaction R01061 (Psyr_1108, Psyr_1897), as in step 5 of module M00003.
7) 3-Phospho-D-glyceroyl phosphate <=> 3-Phospho-D-glycerate. Reaction R01512 (Psyr_4790), as in step 4 of module M00003.
8) 3-Phospho-D-glycerate <=> 2-Phospho-D-glycerate. Reaction R01518 (Psyr_4885), as in step 3 of module M00003.
9) 2-Phospho-D-glycerate <=> Phosphoenolpyruvate. Reaction R00658 (Psyr_1363, Psyr_1482), as in step 2 of module M00003.
10) Phosphoenolpyruvate => Pyruvate. ATP + Pyruvate <=> ADP + Phosphoenolpyruvate (R00200, EC 2.7.1.40). Catalysed by pyruvate kinase: Psyr_4029.

[Further reactions]
  alpha-D-Glucose <=> beta-D-Glucose (R01602, EC 5.1.3.3). Catalysed by aldose 1-epimerase: Psyr_0896, Psyr_2369.
  beta-D-Glucose => beta-D-Glucose 6-phosphate. ATP + beta-D-Glucose <=> ADP + beta-D-Glucose 6-phosphate (R01600, EC 2.7.1.2). Catalysed by glucokinase: Psyr_1110.
  alpha-D-Glucose 6-phosphate <=> beta-D-Glucose 6-phosphate (R02739, EC 5.1.3.15, 5.3.1.9). Catalysed by glucose-6-phosphate 1-epimerase: Psyr_5044; glucose-6-phosphate isomerase: Psyr_0826.
  alpha-D-Glucose 6-phosphate <=> beta-D-Fructose 6-phosphate (R02740, EC 5.3.1.9). Catalysed by glucose-6-phosphate isomerase: Psyr_0826.
  Pyruvate <=> Phosphoenolpyruvate. ATP + Pyruvate + H2O <=> AMP + Phosphoenolpyruvate + Orthophosphate (R00199, EC 2.7.9.2). Catalysed by pyruvate, water dikinase: Psyr_2090.
  Acetate => Acetyl-CoA. ATP + Acetate + CoA <=> AMP + Diphosphate + Acetyl-CoA (R00235, EC 6.2.1.1). Catalysed by acetyl-CoA synthetase: Psyr_3572.
  Acetaldehyde <=> Acetate. Acetaldehyde + NAD+ + H2O <=> Acetate + NADH + H+ (R00710, EC 1.2.1.3). Catalysed by aldehyde dehydrogenase (NAD+): Psyr_3402, Psyr_3524.
  Acetaldehyde <=> Acetate. Acetaldehyde + NADP+ + H2O <=> Acetate + NADPH + H+ (R00711, EC 1.2.1.-). Catalysed by aldehyde dehydrogenase: Psyr_0629.
  Ethanol <=> Acetaldehyde. Ethanol + NADP+ <=> Acetaldehyde + NADPH + H+ (R00746, EC 1.1.1.2). Catalysed by alcohol dehydrogenase (NADP+): Psyr_1992, Psyr_2431.
  Ethanol <=> Acetaldehyde. Ethanol + NAD+ <=> Acetaldehyde + NADH + H+ (R00754, EC 1.1.1.1). Catalysed by S-(hydroxymethyl)glutathione dehydrogenase / alcohol dehydrogenase: Psyr_1367, Psyr_2956; alcohol dehydrogenase: Psyr_3987.
  D-Glucose 1-phosphate <=> alpha-D-Glucose 6-phosphate (R00959, EC 5.4.2.2). Catalysed by phosphoglucomutase: Psyr_2908; phosphomannomutase / phosphoglucomutase: Psyr_0219.

[Modules complete in this genome]
  Glycolysis, core module involving three-carbon compounds (M00002)
  Gluconeogenesis, oxaloacetate => fructose-6P (M00003)
  Pyruvate oxidation, pyruvate => acetyl-CoA (M00307)
